Tyrosine, Tryptophan, and Phenylalanine Metabolism in Schlesneria paludicola DSM 18645
Subsystem of EMBL GEMs Schlesneria paludicola DSM 18645, a genome-scale metabolic model of Schlesneria paludicola DSM 18645. It holds 20 reactions and 23 genes.
The model file names no subsystems; reactions are grouped by the subsystem or pathway that their identifiers have in BiGG, VMH, KEGG or MetaCyc, so a group may be only a fragment of its pathway.

reaction | equation | compartment | EC | gene rule | PMID
3-deoxy-D-arabino-heptulosonate 7-phosphate synthetase | D-Erythrose 4-phosphate + H2O + Phosphoenolpyruvate → 2-Dehydro-3-deoxy-D-arabino-heptonate 7-phosphate + Phosphate | cytosol | 2.5.1.54 | WP_010582947.1 | -
3-dehydroquinate synthase | 2-Dehydro-3-deoxy-D-arabino-heptonate 7-phosphate → 3-Dehydroquinate + Phosphate | cytosol | 4.2.3.4 | WP_083843093.1 | -
3-dehydroquinate dehydratase, irreversible | 3-Dehydroquinate → 3-Dehydroshikimate + H2O | cytosol | 4.2.1.10 | - | -
Indole 3 pyruvate decarboxylase | H+ + Indolepyruvate ⇌ CO2 + Indole 3 acetaldehyde | cytosol | 4.1.1.74 | WP_010585893.1 | -
Phenylalanine transaminase | 2-Oxoglutarate + L-Phenylalanine ⇌ L-Glutamate + Phenylpyruvate | cytosol | 2.6.1.9 | WP_010582362.1 or WP_010584740.1 or WP_010584836.1 or WP_010585304.1 or WP_010586469.1 or WP_010587044.1 | -
Tyrosine transaminase | 2-Oxoglutarate + L-Tyrosine ⇌ 3-(4-Hydroxyphenyl)pyruvate + L-Glutamate | cytosol | 2.6.1.1, 2.6.1.5, 2.6.1.57 | WP_010582362.1 or WP_010584740.1 or WP_010584836.1 or WP_010585304.1 or WP_010586469.1 or WP_010587044.1 | -
Indolepyruvate ferredoxin oxidoreductase (hydroxyphenylpyvurate) | 3-(4-Hydroxyphenyl)pyruvate + CoA + Ferredoxin (oxidized form 4:2) ⇌ CO2 + H+ + 4 Hydroxyphenylacetyl CoA C29H42N7O18P3S + Ferredoxin (reduced form 4:2) | cytosol | - | - | -
Shikimate kinase | ATP + Shikimate → ADP + H+ + Shikimate 5-phosphate | cytosol | 2.7.1.71 | WP_010584389.1 | -
3-phosphoshikimate 1-carboxyvinyltransferase | Phosphoenolpyruvate + Shikimate 5-phosphate ⇌ 5-O-(1-Carboxyvinyl)-3-phosphoshikimate + Phosphate | cytosol | 2.5.1.19 | WP_010582162.1 or WP_010583780.1 | -
Chorismate synthase | 5-O-(1-Carboxyvinyl)-3-phosphoshikimate → Chorismate + Phosphate | cytosol | 4.2.3.5 | WP_010584401.1 | -
Anthranilate synthase | Chorismate + L-Glutamine → Anthranilate + L-Glutamate + H+ + Pyruvate | cytosol | 4.1.3.27 | WP_010586070.1 or (WP_010587482.1 and WP_010587941.1) | -
Anthranilate phosphoribosyltransferase | Anthranilate + 5-Phospho-alpha-D-ribose 1-diphosphate → Diphosphate + N-(5-Phospho-D-ribosyl)anthranilate | cytosol | 2.4.2.18 | WP_010582991.1 or WP_010586070.1 | -
Phosphoribosylanthranilate isomerase (irreversible) | N-(5-Phospho-D-ribosyl)anthranilate → 1-(2-Carboxyphenylamino)-1-deoxy-D-ribulose 5-phosphate | cytosol | 5.3.1.24 | WP_050985993.1 | -
Indole-3-glycerol-phosphate synthase | 1-(2-Carboxyphenylamino)-1-deoxy-D-ribulose 5-phosphate + H+ → C'-(3-Indolyl)-glycerol 3-phosphate + CO2 + H2O | cytosol | 4.1.1.48 | WP_010588208.1 | -
Tryptophan synthase (indoleglycerol phosphate) | C'-(3-Indolyl)-glycerol 3-phosphate + L-Serine → Glyceraldehyde 3-phosphate + H2O + L-Tryptophan | cytosol | 4.2.1.20 | WP_010582021.1 and WP_010582022.1 | -
Tryptophan synthase (indoleglycerol phosphate) | C'-(3-Indolyl)-glycerol 3-phosphate → Glyceraldehyde 3-phosphate + Indole | cytosol | 4.2.1.20 | WP_010582022.1 | -
Tryptophan synthase (indole) | Indole + L-Serine → H2O + L-Tryptophan | cytosol | 4.2.1.20 | WP_010582021.1 | -
Chorismate mutase | Chorismate → Prephenate | cytosol | 5.4.99.5 | WP_010584165.1 or WP_010587235.1 | -
Prephenate dehydrogenase | NAD+ + Prephenate → 3-(4-Hydroxyphenyl)pyruvate + CO2 + NADH | cytosol | 1.3.1.12 | WP_010582162.1 | -
Prephenate dehydratase | H+ + Prephenate → CO2 + H2O + Phenylpyruvate | cytosol | 4.2.1.91 | WP_010584165.1 | -